Cardiolipin Biosynthesis CL(i-12:0/i-13:0/i-24:0/i-20:0) (SMP0051706, PW052614)

Organism: Homo sapiens
Category: Disease

Reactions and transport:
1. NADH + Dihydroxyacetone phosphate + Hydrogen Ion => NAD + Glycerol 3-phosphate; catalyst: Glycerol-3-phosphate dehydrogenase [NAD(+)], cytoplasmic (GPD1)
2. Isododecanoyl-CoA + Glycerol 3-phosphate => Coenzyme A + LPA(i-12:0/0:0); catalyst: Glycerol-3-phosphate acyltransferase 1, mitochondrial (GPAM)
3. LPA(i-12:0/0:0) + Isotridecanoyl-CoA => PA(i-12:0/i-13:0) + Coenzyme A; catalyst: 1-acyl-sn-glycerol-3-phosphate acyltransferase epsilon (AGPAT5)
4. PA(i-12:0/i-13:0) + Cytidine triphosphate => Pyrophosphate + CDP-DG(i-12:0/i-13:0); catalyst: Phosphatidate cytidylyltransferase 2 (CDS2); EC 2.7.7.41
5. CDP-DG(i-12:0/i-13:0) + Glycerol 3-phosphate => Cytidine monophosphate + PGP(i-12:0/i-13:0); catalyst: CDP-diacylglycerol--glycerol-3-phosphate 3-phosphatidyltransferase, mitochondrial (PGS1); EC 2.7.8.5
6. Water + PGP(i-12:0/i-13:0) => PG(i-12:0/i-13:0) + Phosphate; catalyst: Phosphatidylglycerophosphatase and protein-tyrosine phosphatase 1 (PTPMT1)
7. CDP-DG(i-24:0/i-20:0) + PG(i-12:0/i-13:0) => Cytidine monophosphate + CL(i-12:0/i-13:0/i-24:0/i-20:0); catalyst: Cardiolipin synthase (CRLS1)

Linked pathways:
Glycolysis via Dihydroxyacetone phosphate

Proteins:
Phosphatidate cytidylyltransferase 2 (CDS2, O95674); Cardiolipin synthase (CRLS1, Q9UJA2); CDP-diacylglycerol--glycerol-3-phosphate 3-phosphatidyltransferase, mitochondrial (PGS1, Q32NB8); Glycerol-3-phosphate acyltransferase 1, mitochondrial (GPAM, Q9HCL2); Glycerol-3-phosphate dehydrogenase [NAD(+)], cytoplasmic (GPD1, P21695); Phosphatidylglycerophosphatase and protein-tyrosine phosphatase 1 (PTPMT1, Q8WUK0); 1-acyl-sn-glycerol-3-phosphate acyltransferase epsilon (AGPAT5, Q9NUQ2)

Metabolites:
CDP-DG(i-12:0/i-13:0); CDP-DG(i-24:0/i-20:0); CL(i-12:0/i-13:0/i-24:0/i-20:0); Coenzyme A; Cytidine monophosphate; Cytidine triphosphate; Dihydroxyacetone phosphate; Glycerol 3-phosphate; Hydrogen Ion; Isododecanoyl-CoA; Isotridecanoyl-CoA; LPA(i-12:0/0:0); NAD; NADH; PA(i-12:0/i-13:0); PG(i-12:0/i-13:0); PGP(i-12:0/i-13:0); Phosphate; Pyrophosphate; Water

Summary:
Cardiolipin (CL) is an important component of the inner mitochondrial membrane where it constitutes about 20% of the total lipid composition. It is essential for the optimal function of numerous enzymes that are involved in mitochondrial energy metabolism. (Wikipedia) Cardiolipin biosynthesis occurs mainly in the mitochondria, but there also exists an alternative synthesis route for CDP-diacylglycerol that takes place in the endoplasmic reticulum. This second route may supplement this pathway. All membrane-localized enzymes are coloured dark green in the image. First, dihydroxyacetone phosphate (or glycerone phosphate) from glycolysis is used by the cytosolic enzyme glycerol-3-phosphate dehydrogenase [NAD(+)] to synthesize sn-glycerol 3-phosphate. Second, the mitochondrial outer membrane enzyme glycerol-3-phosphate acyltransferase esterifies an acyl-group to the sn-1 position of sn-glycerol 3-phosphate to form 1-acyl-sn-glycerol 3-phosphate (lysophosphatidic acid or LPA). Third, the enzyme 1-acyl-sn-glycerol-3-phosphate acyltransferase converts LPA into phosphatidic acid (PA or 1,2-diacyl-sn-glycerol 3-phosphate) by esterifying an acyl-group to the sn-2 position of the glycerol backbone. PA is then transferred to the inner mitochondrial membrane to continue cardiolipin synthesis. Fourth, magnesium-dependent phosphatidate cytidylyltransferase catalyzes the conversion of PA into CDP-diacylglycerol. Fifth, CDP-diacylglycerol--glycerol-3-phosphate 3-phosphatidyltransferase synthesizes phosphatidylglycerophosphate (PGP). Sixth, phosphatidylglycerophosphatase and protein-tyrosine phosphatase dephosphorylates PGP to form phosphatidylglycerol (PG). Last, cardiolipin synthase catalyzes the synthesis of cardiolipin by transferring a phosphatidyl group from a second CDP-diacylglycerol to PG. It requires a divalent metal cation cofactor. Newly synthesized cardiolipins undergo remodeling, a process carried out by the enzyme tafazzin. A mutated tafazzin gene disrupts this post-synthetic remodeling and causes Barth syndrome (BTHS), an X-linked human disease (PMID: 16973164). BTHS patients seem to lack acyl specificity and consequently, many potential cardiolipin species can exist (PMID: 16226238).

References:
PMID 16678169, PMID 21173190, PMID 22409430, PMID 18238778, PMID 16460752, PMID 24549054, PMID 7772607, PMID 14702039, PMID 17974005